BiGGr 562_61496, a genome-scale metabolic model of Escherichia coli (genome 562.61496): subsystems with one or two reactions
The model file names no subsystems; reactions are grouped by the subsystem or pathway that their identifiers have in BiGG, VMH, KEGG or MetaCyc, so a group may be only a fragment of its pathway.

Inorganic polyphosphates metabolism
- H2O + diphosphate(3-) -> hydron + 2 phosphate in the cytosol. inorganic diphosphatase, encoded by BKNJDOOD_01736 or BKNJDOOD_01988 or BKNJDOOD_05203.

Vitamins & Cofactor Biosynthesis
- (S)-malate(2-) + NAD(1-) <-> hydron + NADH(2-) + oxaloacetate(2-) in the cytosol. malate dehydrogenase (EC 1.1.1.299, 1.1.1.37), encoded by BKNJDOOD_00965.

Nicotinate and nicotinamide metabolism
- H2O + NAD(1-) -> adenosine 5'-monophosphate(2-) + 2 hydron + NMN(-) in the cytosol. NAD diphosphatase (EC 3.6.1.22, 3.6.1.9), encoded by BKNJDOOD_00014 or BKNJDOOD_02065.

Cell Wall/Membrane/Envelope Metabolism
- phosphonatoenolpyruvate + UDP-N-acetyl-alpha-D-glucosamine(2-) -> phosphate + UDP-N-acetyl-3-O-(1-carboxylatovinyl)-alpha-D-glucosamine(3-) in the cytosol. UDP-N-acetylglucosamine 1-carboxyvinyltransferase, encoded by BKNJDOOD_01008.

Folate biosynthesis
- 2-amino-6-(hydroxymethyl)-7,8-dihydropteridin-4-ol + ATP(4-) -> (2-amino-4-hydroxy-7,8-dihydropteridin-6-yl)methyl diphosphate(3-) + adenosine 5'-monophosphate(2-) + hydron in the cytosol. 6-hydroxymethyl-dihydropterin pyrophosphokinase, encoded by BKNJDOOD_04704.

Nucleotides and nucleic acids
- 2 H2O + dioxygen + 7H-purine-2,6,8-triol -> 1-(5-hydroxy-2-oxo-2,3-dihydroimidazol-4-yl)urea + CO2 + hydrogen peroxide in the cytosol. uricase (EC 1.7.3.3), no gene assigned.

Carbohydrate Metabolism
- ATP(4-) + D-tagatopyranose 1-phosphate(2-) -> ADP(3-) + hydron + D-tagatofuranose 1,6-bisphosphate(4-) in the cytosol. Phosphofructokinase, encoded by BKNJDOOD_00118.

Pyrimidine metabolism
- L-aspartate(1-) + carbamoyl phosphate(2-) -> N-carbamoyl-L-aspartate(2-) + hydron + phosphate in the cytosol. aspartate carbamoyltransferase (EC 2.1.3.2), encoded by (BKNJDOOD_05179 and BKNJDOOD_05177) or (BKNJDOOD_05177 and BKNJDOOD_05178) or BKNJDOOD_05178.

Amino Acid Metabolism
- H2O + O-phosphonato-L-homoserine(2-) -> phosphate + L-threonine zwitterion in the cytosol. threonine synthase, encoded by BKNJDOOD_04877.
- H2O + L-histidinol phosphate(1-) -> L-histidinol(1+) + phosphate in the cytosol. histidinol-phosphatase, encoded by BKNJDOOD_02525.

Glycine, serine and threonine metabolism
- betaine aldehyde + H2O + NAD(1-) -> glycine betaine + 2 hydron + NADH(2-) in the cytosol. betaine-aldehyde dehydrogenase (EC 1.2.1.8), encoded by BKNJDOOD_04542.

Alternate Carbon and Nitrogen source, Amines and Polyamines Metabolism
- betaine aldehyde + H2O + NADP(3-) -> glycine betaine + 2 hydron + NADPH(4-) in the cytosol. betaine-aldehyde dehydrogenase (EC 1.2.1.8), encoded by BKNJDOOD_04542.

Galactose metabolism
- H2O + melibiose -> alpha-D-galactose + D-glucopyranose in the cytosol. a-galactosidase (melibiose) (EC 3.2.1.20, 3.2.1.22), encoded by BKNJDOOD_05349.

Amino acids and related molecules
- H2O + 1-(5-phosphonato-beta-D-ribosyl)-5'-AMP(4-) -> 1-(5-phospho-beta-D-ribosyl)-5-[(5-phospho-beta-D-ribosylamino)methylideneamino]imidazole-4-carboxamide(4-) in the cytosol. phosphoribosyl-AMP cyclohydrolase (EC 3.5.4.19), encoded by BKNJDOOD_02521.

ROS Detoxification
- 2 hydrogen peroxide -> 2 H2O + dioxygen in the cytosol. catalase (EC 1.11.1.21, 1.11.1.6), encoded by BKNJDOOD_02880 or BKNJDOOD_00085.

Other Amino Acid Metabolism
- choline + NAD(1-) -> betaine aldehyde + hydron + NADH(2-) in the cytosol. choline dehydrogenase (EC 1.1.1, 1.1.1.1), encoded by BKNJDOOD_04543.

Carbohydrates and related molecules
- ATP(4-) + D-gluconate -> 6-phosphonatooxy-D-gluconate + ADP(3-) + hydron in the cytosol. gluconokinase (EC 2.7.1.12), encoded by BKNJDOOD_00724.
- 2-hydroxy-3-oxopropanoate + hydron + NADH(2-) <-> D-glycerate + NAD(1-) in the cytosol. tartronate semialdehyde reductase (EC 1.1.1, 1.1.1.60), encoded by BKNJDOOD_04324 or BKNJDOOD_01076.

Alternate Carbon
- trans-aconitate(3-) + (S)-S-adenosyl-L-methionine -> (2E)-3-(methoxycarbonyl)pent-2-enedioate(2-) + S-adenosyl-L-homocysteine zwitterion in the cytosol. Trans-aconitate methyltransferase (EC 2.1.1.144), encoded by BKNJDOOD_03079.
- trans-aconitate(3-) <-> cis-aconitate(3-) in the cytosol. aconitate isomerase (spontaneous) (EC 5.3.3.7), spontaneous (no gene).

Biomass and maintenance functions
- ATP(4-) + H2O -> ADP(3-) + hydron + phosphate in the cytosol. ATP maintenance requirement (EC 3.6.1.15, 3.6.1.3, 3.6.1.5), no gene assigned.

Glutathione metabolism
- 2 glutathionate(1-) + hydrogen peroxide -> glutathione disulfide(2-) + 2 H2O in the cytosol. glutathione peridoxase (EC 1.11.1.9), encoded by BKNJDOOD_02903.

Vitamin B6 metabolism
- NADP(3-) + pyridoxine -> hydron + NADPH(4-) + pyridoxal in the cytosol. Pyridoxine:NADP+4-oxidoreductase (EC 1.1.1.65), encoded by BKNJDOOD_03165.

Benzoate degradation
- coenzyme A(4-) + 3-oxoadipyl-CoA(5-) -> acetyl-CoA(4-) + succinyl-CoA(5-) in the cytosol. 3-oxoadipyl-CoA thiolase (EC 2.3.1.16, 2.3.1.174), encoded by GAP.